Cysteine Metabolism in an organism or community that the file does not name
Subsystem of P3_B3 (Mvgnu/glyclact), a genome-scale metabolic model of an organism or community that the file does not name. It holds 16 reactions and 33 genes.
The model file names no subsystems; reactions are grouped by the subsystem or pathway that their identifiers have in BiGG, VMH, KEGG or MetaCyc, so a group may be only a fragment of its pathway.

1. Alanyl aminopeptidase (cys-gly), EC 3.4.11.1, 3.4.11.2, 3.4.11.23, 3.4.13.-, 3.4.13.18
   Cys Gly + H2O → L-Cysteine + Glycine  (cytosol)
   Genes: KONNABIK_00956 or KONNABIK_01413 or KONNABIK_01977 or KONNABIK_03126 or KONNABIK_03251 or KONNABIK_03258 or KONNABIK_03291 or KONNABIK_04242

2. Cysteine Desulfhydrase, EC 4.4.1.1, 4.4.1.28, 4.4.1.8
   L-Cysteine + H2O → Hydrogen sulfide + Ammonium + Pyruvate  (cytosol)
   Genes: KONNABIK_01781

3. Cysteine synthase, EC 2.5.1.47, 2.5.1.65
   O-Acetyl-L-serine + Hydrogen sulfide → Acetate + L-Cysteine + H+  (cytosol)
   Genes: KONNABIK_01586 or KONNABIK_03327 or KONNABIK_03332

4. Cysteine desulfurase
   L-Cysteine ⇌ L-Alanine + Sulfur  (cytosol)
   Genes: KONNABIK_03251

5. Cysteine transaminase, EC 2.6.1.1, 2.6.1.3
   2-Oxoglutarate + L-Cysteine → L-Glutamate + Mercaptopyruvate  (cytosol)
   Genes: KONNABIK_03122

6. 3-mercaptopyruvate sulfurtransferase, EC 2.8.1.2
   Hydrogen cyanide + Mercaptopyruvate → H+ + Pyruvate + Thiocyanate  (cytosol)
   Genes: KONNABIK_03261

7. D-cysteine desulfhydrase, EC 4.4.1.15
   D-Cysteine + H2O → Hydrogen sulfide + Ammonium + Pyruvate  (cytosol)
   Genes: KONNABIK_00362

8. Sulfate adenyltransferase, EC 2.7.7.4
   ATP + GTP + H2O + Sulfate → Adenosine 5'-phosphosulfate + GDP + Phosphate + Diphosphate  (cytosol)
   Genes: KONNABIK_02396 or (KONNABIK_02395 and KONNABIK_02396)

9. Adenylyl-sulfate kinase, EC 2.7.1.25
   Adenosine 5'-phosphosulfate + ATP → ADP + H+ + 3'-Phosphoadenylyl sulfate  (cytosol)
   Genes: KONNABIK_02394

10. Phosphoadenylyl-sulfate reductase (thioredoxin), EC 1.8.4.8
   3'-Phosphoadenylyl sulfate + Reduced thioredoxin → 2 H+ + Adenosine 3',5'-bisphosphate + Sulfite + Oxidized thioredoxin  (cytosol)
   Genes: KONNABIK_01283 or KONNABIK_01425 or KONNABIK_01528 or KONNABIK_04040 or (KONNABIK_02401 and KONNABIK_03208) or (KONNABIK_02401 and KONNABIK_04040)

11. 3',5'-bisphosphate nucleotidase, EC 3.1.3.7, 3.1.3.97
   H2O + Adenosine 3',5'-bisphosphate → AMP + Phosphate  (cytosol)
   Genes: KONNABIK_01280

12. Sulfite reductase (NADPH2), EC 1.8.1.2
   5 H+ + 3 NADPH + Sulfite → 3 H2O + Hydrogen sulfide + 3 NADP+  (cytosol)
   Genes: KONNABIK_02402 and KONNABIK_02403

13. Phosphoadenylyl-sulfate reductase (glutaredoxin), EC 1.8.4.8
   Glutaredoxin (reduced) + 3'-Phosphoadenylyl sulfate → Glutaredoxin (oxidized) + 2 H+ + Adenosine 3',5'-bisphosphate + Sulfite  (cytosol)
   Genes: KONNABIK_02401 or KONNABIK_03044 or KONNABIK_03857 or KONNABIK_04222 or (KONNABIK_02401 and KONNABIK_02767) or (KONNABIK_02401 and KONNABIK_03044) or (KONNABIK_02401 and KONNABIK_04222)

14. Serine O-acetyltransferase, EC 2.3.1.30
   Acetyl-CoA + L-Serine ⇌ O-Acetyl-L-serine + CoA  (cytosol)
   Genes: KONNABIK_00237 or KONNABIK_02770

15. O-acetyl-L-serine sulfhydrylase, EC 2.5.1.47
   O-Acetyl-L-serine + Thiosulfate → Acetate + S-Sulfo-L-cysteine  (cytosol)
   Genes: KONNABIK_03327

16. S-sulfo-L-cysteine sulfite lyase
   2 Reduced glutathione + S-Sulfo-L-cysteine → L-Cysteine + Oxidized glutathione + H+ + Sulfite  (cytosol)